# Cardiolipin Biosynthesis CL(18:1(11Z)/18:3(6Z,9Z,12Z)/18:3(9Z,12Z,15Z)/22:0) (SMP0081829, PW082845)

Organism: Arabidopsis thaliana
Category: Metabolic

## Summary
Cardiolipin (CL) is an important component of the inner mitochondrial membrane, and it is essential for the optimal function of numerous enzymes that are involved in mitochondrial energy metabolism (Wikipedia). Cardiolipin biosynthesis occurs mainly in the mitochondria. All membrane-localized enzymes are coloured dark green in the image. First, dihydroxyacetone phosphate (or glycerone phosphate) from glycolysis is used by the chloroplastic enzyme glycerol-3-phosphate dehydrogenase [NAD(+)] to synthesize sn-glycerol 3-phosphate. Second, the mitochondrial enzyme glycerol-3-phosphate acyltransferase esterifies an acyl-group to the sn-1 position of sn-glycerol 3-phosphate to form 1-acyl-sn-glycerol 3-phosphate (lysophosphatidic acid or LPA). Third, the enzyme 1-acyl-sn-glycerol-3-phosphate acyltransferase converts LPA into phosphatidic acid (PA or 1,2-diacyl-sn-glycerol 3-phosphate) by esterifying an acyl-group to the sn-2 position of the glycerol backbone. PA is then transferred to the inner mitochondrial membrane to continue cardiolipin synthesis. Fourth, magnesium-dependent phosphatidate cytidylyltransferase catalyzes the conversion of PA into CDP-diacylglycerol. Fifth, CDP-diacylglycerol--glycerol-3-phosphate 3-phosphatidyltransferase synthesizes phosphatidylglycerophosphate (PGP). Sixth, phosphatidylglycerophosphatase and protein-tyrosine phosphatase dephosphorylates PGP to form phosphatidylglycerol (PG). Last, cardiolipin synthase catalyzes the synthesis of cardiolipin by transferring a phosphatidyl group from a second CDP-diacylglycerol to PG. It requires a divalent metal cation cofactor.

## Reactions
1. NADH + Dihydroxyacetone phosphate + Hydrogen Ion => NAD + Glycerol 3-phosphate; catalysed by Glycerol-3-phosphate dehydrogenase [NAD(+)], chloroplastic (DHAPRD)
2. Glycerol 3-phosphate + cis-Vaccenoyl-CoA => Coenzyme A + LPA(18:1(11Z)/0:0); catalysed by glycerol-3-phosphate acyltransferase 1 (GPAT1)
3. gamma-Linolenoyl-CoA + LPA(18:1(11Z)/0:0) => Coenzyme A + PA(18:1(11Z)/18:3(6Z,9Z,12Z)); catalysed by 1-acyl-sn-glycerol-3-phosphate acyltransferase 3 (LPAT3)
4. Transport: PA(18:1(11Z)/18:3(6Z,9Z,12Z)) [Mitochondrial Outer Membrane] => PA(18:1(11Z)/18:3(6Z,9Z,12Z)) [Mitochondrial Inner Membrane]
5. PA(18:1(11Z)/18:3(6Z,9Z,12Z)) + Cytidine triphosphate => Pyrophosphate + CDP-DG(18:1(11Z)/18:3(6Z,9Z,12Z)); catalysed by Phosphatidate cytidylyltransferase 1 (CDS1); EC 2.7.7.41
6. CDP-DG(18:1(11Z)/18:3(6Z,9Z,12Z)) + Glycerol 3-phosphate => PGP(18:1(11Z)/18:3(6Z,9Z,12Z)) + Cytidine monophosphate; catalysed by CDP-diacylglycerol--glycerol-3-phosphate 3-phosphatidyltransferase 1, chloroplastic (PGP1); EC 2.7.8.5
7. PGP(18:1(11Z)/18:3(6Z,9Z,12Z)) + Water => PG(18:1(11Z)/18:3(6Z,9Z,12Z)) + Phosphate; catalysed by Putative dual specificity protein phosphatase DSP8 (AT2G35680)
8. CDP-DG(18:3(9Z,12Z,15Z)/22:0) + PG(18:1(11Z)/18:3(6Z,9Z,12Z)) => Cytidine monophosphate + CL(18:1(11Z)/18:3(6Z,9Z,12Z)/18:3(9Z,12Z,15Z)/22:0); catalysed by Cardiolipin synthase (CMP-forming), mitochondrial (CLS)

## Linked pathways
Glycolysis via Dihydroxyacetone phosphate

## Proteins
Cardiolipin synthase (CMP-forming), mitochondrial (CLS, Q93YW7); Phosphatidate cytidylyltransferase 1 (CDS1, O04928); 1-acyl-sn-glycerol-3-phosphate acyltransferase 3 (LPAT3, Q9SYC8); Putative dual specificity protein phosphatase DSP8 (AT2G35680, Q9ZQP1); glycerol-3-phosphate acyltransferase 1 (GPAT1, Q9SHJ5); CDP-diacylglycerol--glycerol-3-phosphate 3-phosphatidyltransferase 1, chloroplastic (PGP1, O80952); Glycerol-3-phosphate dehydrogenase [NAD(+)] 1, chloroplastic (DHAPRD, Q9SCX9)

## Metabolites
CDP-DG(18:1(11Z)/18:3(6Z,9Z,12Z)); CDP-DG(18:3(9Z,12Z,15Z)/22:0); CL(18:1(11Z)/18:3(6Z,9Z,12Z)/18:3(9Z,12Z,15Z)/22:0); Coenzyme A; Cytidine monophosphate; Cytidine triphosphate; Dihydroxyacetone phosphate; Glycerol 3-phosphate; Hydrogen Ion; LPA(18:1(11Z)/0:0); NAD; NADH; PA(18:1(11Z)/18:3(6Z,9Z,12Z)); PG(18:1(11Z)/18:3(6Z,9Z,12Z)); PGP(18:1(11Z)/18:3(6Z,9Z,12Z)); Phosphate; Pyrophosphate; Water; cis-Vaccenoyl-CoA; gamma-Linolenoyl-CoA